Pathway: Metabolic pathways - Phreatobacter stygius (part 10 of 10)
KEGG pathway pstg01100
Organism: Phreatobacter stygius (Prokaryotes > Bacteria > Alphaproteobacteria > Phreatobacter)
The steps and any description are KEGG's general ones. This genome's genes are matched to them by orthology.

## Further reactions
  Nicotinamide D-ribonucleotide <=> NAD+. ATP + Nicotinamide D-ribonucleotide <=> Diphosphate + NAD+ (R00137, EC 2.7.7.18). Catalysed by nicotinate-nucleotide adenylyltransferase: E8M01_15150.
  Nicotinamide D-ribonucleotide <=> Nicotinate D-ribonucleotide. Nicotinamide D-ribonucleotide + H2O <=> Nicotinate D-ribonucleotide + Ammonia (R02322, EC 3.5.1.42). Catalysed by nicotinamide-nucleotide amidase: E8M01_07280, E8M01_31575.
  2-Dehydro-3-deoxy-L-rhamnonate <=> 2,4-Diketo-3-deoxy-L-fuconate. 2-Dehydro-3-deoxy-L-rhamnonate + NAD+ <=> 2,4-Diketo-3-deoxy-L-fuconate + NADH + H+ (R11339, EC 1.1.1.401). Catalysed by 2-dehydro-3-deoxy-L-rhamnonate dehydrogenase (NAD+): E8M01_12015.
  Deoxycytidine <=> Deoxyuridine. Deoxycytidine + H2O <=> Deoxyuridine + Ammonia (R02485, EC 3.5.4.5). Catalysed by cytidine deaminase: E8M01_11350.
  Deoxyuridine <=> dUMP. dUMP + H2O <=> Deoxyuridine + Orthophosphate (R02102, EC 3.1.3.5, 3.1.3.89). Catalysed by 5'/3'-nucleotidase: surE; 5'-nucleotidase: E8M01_20745; 5'-nucleotidase / UDP-sugar diphosphatase: E8M01_21685.
  Deoxyuridine <=> Uracil. Deoxyuridine + Orthophosphate <=> Uracil + 2-Deoxy-D-ribose 1-phosphate (R02484, EC 2.4.2.3, 2.4.2.4, 2.4.2.1). Catalysed by uridine phosphorylase: E8M01_26715; thymidine phosphorylase: deoA; purine-nucleoside phosphorylase: E8M01_11355.
  (R)-Lactaldehyde <=> Methylglyoxal. (R)-Lactaldehyde + NAD+ <=> Methylglyoxal + NADH + H+ (R02527, EC 1.1.1.79). Catalysed by glyoxylate/hydroxypyruvate reductase: E8M01_01175, E8M01_15955, E8M01_22545, E8M01_25635.
  (R)-S-Lactoylglutathione <=> Methylglyoxal. (R)-S-Lactoylglutathione <=> Glutathione + Methylglyoxal (R02530, EC 4.4.1.5). Catalysed by lactoylglutathione lyase: E8M01_34305.
  beta-D-Fructose 6-phosphate <=> alpha-D-Glucose 6-phosphate. alpha-D-Glucose 6-phosphate <=> beta-D-Fructose 6-phosphate (R02740, EC 5.3.1.9). Catalysed by glucose-6-phosphate isomerase: E8M01_16685.
  2-Deoxy-D-ribose 1-phosphate <=> 2-Deoxy-D-ribose 5-phosphate (R02749, EC 5.4.2.7). Catalysed by phosphopentomutase: E8M01_11370.
  2-Deoxy-D-ribose 5-phosphate <=> D-Glyceraldehyde 3-phosphate. 2-Deoxy-D-ribose 5-phosphate <=> D-Glyceraldehyde 3-phosphate + Acetaldehyde (R01066, EC 4.1.2.4). Catalysed by deoxyribose-phosphate aldolase: deoC (E8M01_11360).
  2-Deoxy-D-ribose 5-phosphate <=> Deoxyribose. 2-Deoxy-D-ribose 5-phosphate + ADP <=> Deoxyribose + ATP (R02750, EC 2.7.1.15). Catalysed by ribokinase: E8M01_12490.
  3-Oxoacyl-[acyl-carrier protein] <=> (3R)-3-Hydroxyacyl-[acyl-carrier protein]. (3R)-3-Hydroxyacyl-[acyl-carrier protein] + NADP+ <=> 3-Oxoacyl-[acyl-carrier protein] + NADPH + H+ (R02767, EC 1.1.1.100). Catalysed by 3-oxoacyl-[acyl-carrier protein] reductase: E8M01_00805, E8M01_02475, E8M01_03925, E8M01_05005, E8M01_07530, E8M01_08130, E8M01_10890, E8M01_11075, E8M01_12055, E8M01_17685, E8M01_17935, E8M01_19320, E8M01_23615, E8M01_23680, E8M01_24355, E8M01_24545, E8M01_24790, fabG.
  (3R)-3-Hydroxyacyl-[acyl-carrier protein] <=> trans-2,3-Dehydroacyl-[acyl-carrier protein]. (3R)-3-Hydroxyacyl-[acyl-carrier protein] <=> trans-2,3-Dehydroacyl-[acyl-carrier protein] + H2O (R10208, EC 4.2.1.59). Catalysed by 3-hydroxyacyl-[acyl-carrier protein] dehydratase / trans-2-decenoyl-[acyl-carrier protein] isomerase: fabA; 3-hydroxyacyl-[acyl-carrier-protein] dehydratase: E8M01_02490, fabZ.
  UDP-N-acetylmuramoyl-L-alanine <=> UDP-N-acetylmuramoyl-L-alanyl-D-glutamate. ATP + UDP-N-acetylmuramoyl-L-alanine + D-Glutamate <=> ADP + Orthophosphate + UDP-N-acetylmuramoyl-L-alanyl-D-glutamate (R02783, EC 6.3.2.9). Catalysed by UDP-N-acetylmuramoylalanine--D-glutamate ligase: E8M01_17335.
  UDP-N-acetylmuramoyl-L-alanyl-gamma-D-glutamyl-L-lysine <=> UDPMurNAc(oyl-L-Ala-D-gamma-Glu-L-Lys-D-Ala-D-Ala). ATP + UDP-N-acetylmuramoyl-L-alanyl-gamma-D-glutamyl-L-lysine + D-Alanyl-D-alanine <=> ADP + Orthophosphate + UDPMurNAc(oyl-L-Ala-D-gamma-Glu-L-Lys-D-Ala-D-Ala) (R04573, EC 6.3.2.10). Catalysed by UDP-N-acetylmuramoyl-tripeptide--D-alanyl-D-alanine ligase: E8M01_17325.
  UDPMurNAc(oyl-L-Ala-D-gamma-Glu-L-Lys-D-Ala-D-Ala) <=> MurAc(oyl-L-Ala-D-gamma-Glu-L-Lys-D-Ala-D-Ala)-diphospho-undecaprenol. UDPMurNAc(oyl-L-Ala-D-gamma-Glu-L-Lys-D-Ala-D-Ala) + di-trans,poly-cis-Undecaprenyl phosphate <=> UMP + MurAc(oyl-L-Ala-D-gamma-Glu-L-Lys-D-Ala-D-Ala)-diphospho-undecaprenol (R05629, EC 2.7.8.13). Catalysed by phospho-N-acetylmuramoyl-pentapeptide-transferase: E8M01_17330.
  MurAc(oyl-L-Ala-D-gamma-Glu-L-Lys-D-Ala-D-Ala)-diphospho-undecaprenol <=> Undecaprenyl-diphospho-N-acetylmuramoyl-(N-acetylglucosamine)-L-alanyl-gamma-D-glutamyl-L-lysyl-D-alanyl-D-alanine. MurAc(oyl-L-Ala-D-gamma-Glu-L-Lys-D-Ala-D-Ala)-diphospho-undecaprenol + UDP-N-acetyl-alpha-D-glucosamine <=> Undecaprenyl-diphospho-N-acetylmuramoyl-(N-acetylglucosamine)-L-alanyl-gamma-D-glutamyl-L-lysyl-D-alanyl-D-alanine + UDP (R05662, EC 2.4.1.227). Catalysed by UDP-N-acetylglucosamine--N-acetylmuramyl-(pentapeptide) pyrophosphoryl-undecaprenol N-acetylglucosamine transferase: murG.
  XTP <=> Xanthosine 5'-phosphate. XTP + H2O <=> Xanthosine 5'-phosphate + Diphosphate (R02720, EC 3.6.1.66). Catalysed by XTP/dITP diphosphohydrolase: E8M01_13950.
  5-Hydroxyindoleacetaldehyde <=> Serotonin. Serotonin + H2O + Oxygen <=> 5-Hydroxyindoleacetaldehyde + Ammonia + Hydrogen peroxide (R02908, EC 1.4.3.4). Catalysed by monoamine oxidase: E8M01_20065, E8M01_23430.
  Pantetheine <=> Pantetheine 4'-phosphate. ATP + Pantetheine <=> ADP + Pantetheine 4'-phosphate (R02971, EC 2.7.1.33). Catalysed by type I pantothenate kinase: E8M01_14010.
  Vinylacetyl-CoA <=> Crotonoyl-CoA (R03031, EC 5.3.3.3). Catalysed by 4-hydroxybutyryl-CoA dehydratase / vinylacetyl-CoA-Delta-isomerase: E8M01_28340.
  UDP-N-acetylmuramoyl-L-alanine <=> UDP-N-acetylmuramate. ATP + UDP-N-acetylmuramate + L-Alanine <=> ADP + Orthophosphate + UDP-N-acetylmuramoyl-L-alanine (R03193, EC 6.3.2.8). Catalysed by UDP-N-acetylmuramate--alanine ligase: E8M01_17350.
  O-Acetyl-L-homoserine <=> L-Cystathionine. O-Acetyl-L-homoserine + L-Cysteine <=> L-Cystathionine + Acetate (R03217, EC 2.5.1.48). Catalysed by cystathionine gamma-synthase: E8M01_09825.
  4-Trimethylammoniobutanal <=> 4-Trimethylammoniobutanoate. 4-Trimethylammoniobutanal + NAD+ + H2O <=> 4-Trimethylammoniobutanoate + NADH + H+ (R03283, EC 1.2.1.3). Catalysed by aldehyde dehydrogenase (NAD+): E8M01_03920, E8M01_20145, E8M01_24230, E8M01_32790.
  3-Hydroxyphenylacetate <=> 3,4-Dihydroxyphenylacetate. 3-Hydroxyphenylacetate + Oxygen + NADH + H+ <=> 3,4-Dihydroxyphenylacetate + NAD+ + H2O (R03299, EC 1.14.14.9). Catalysed by 4-hydroxyphenylacetate 3-monooxygenase: E8M01_14155, E8M01_21585, E8M01_25625.
  2-Carboxy-2,5-dihydro-5-oxofuran-2-acetate <=> 3-Carboxy-cis,cis-muconate (R03307, EC 5.5.1.2). Catalysed by 3-carboxy-cis,cis-muconate cycloisomerase: E8M01_22170.
  3-Carboxy-cis,cis-muconate <=> 3,4-Dihydroxybenzoate. 3,4-Dihydroxybenzoate + Oxygen <=> 3-Carboxy-cis,cis-muconate (R01631, EC 1.13.11.3). Catalysed by protocatechuate 3,4-dioxygenase, alpha subunit: pcaG (E8M01_13105); protocatechuate 3,4-dioxygenase, beta subunit: pcaH (E8M01_13110), E8M01_26015.
  (R)-3-(4-Hydroxyphenyl)lactate <=> 3-(4-Hydroxyphenyl)pyruvate. (R)-3-(4-Hydroxyphenyl)lactate + NAD+ <=> 3-(4-Hydroxyphenyl)pyruvate + NADH + H+ (R03337, EC 1.1.1.237). Catalysed by hydroxycarboxylate dehydrogenase B: E8M01_33730.
  (R)-3-(4-Hydroxyphenyl)lactate <=> 3-(4-Hydroxyphenyl)pyruvate. (R)-3-(4-Hydroxyphenyl)lactate + NADP+ <=> 3-(4-Hydroxyphenyl)pyruvate + NADPH + H+ (R03339, EC 1.1.1.237). Catalysed by hydroxycarboxylate dehydrogenase B: E8M01_33730.
  2-Carboxy-2,5-dihydro-5-oxofuran-2-acetate <=> 2-Oxo-2,3-dihydrofuran-5-acetate. 2-Carboxy-2,5-dihydro-5-oxofuran-2-acetate <=> 2-Oxo-2,3-dihydrofuran-5-acetate + CO2 (R03470, EC 4.1.1.44). Catalysed by 4-carboxymuconolactone decarboxylase: pcaC (E8M01_00510), E8M01_07390, E8M01_11250, E8M01_25755, E8M01_30600.
  2',3'-Cyclic AMP <=> 3'-AMP. 2',3'-Cyclic AMP + H2O <=> 3'-AMP (R03537, EC 3.1.4.16). Catalysed by 2',3'-cyclic-nucleotide 2'-phosphodiesterase: E8M01_19240.
  3'-AMP <=> Adenosine. 3'-AMP + H2O <=> Adenosine + Orthophosphate (R01562, EC 3.1.3.6). Catalysed by 5'/3'-nucleotidase: surE.
  2',3'-Cyclic UMP <=> 3'-UMP. 2',3'-Cyclic UMP + H2O <=> 3'-UMP (R03538, EC 3.1.4.16). Catalysed by 2',3'-cyclic-nucleotide 2'-phosphodiesterase: E8M01_19240.
  3'-UMP <=> Uridine. 3'-UMP + H2O <=> Uridine + Orthophosphate (R01877, EC 3.1.3.6). Catalysed by 5'/3'-nucleotidase: surE.
  Cyanate <=> Carbamate. Cyanate + H+ + HCO3- <=> CO2 + Carbamate (R03546, EC 4.2.1.104). Catalysed by cyanate lyase: cynS (E8M01_05650).
  Carbamate <=> Carbamoyl phosphate. ATP + Carbamate <=> ADP + Carbamoyl phosphate (R01395, EC 6.3.5.5). Catalysed by carbamoyl-phosphate synthase large subunit: carB; carbamoyl-phosphate synthase small subunit: carA.
  L-Selenocysteine <=> L-Alanine + Hydrogen selenide. L-Selenocysteine + Reduced acceptor <=> Hydrogen selenide + L-Alanine + Acceptor (R03599, EC 4.4.1.16). Catalysed by cysteine desulfurase / selenocysteine lyase: E8M01_12060, E8M01_32715.
  Aminoacetone <=> Methylglyoxal. Aminoacetone + H2O + Oxygen <=> Methylglyoxal + Ammonia + Hydrogen peroxide (R02529, EC 1.4.3.21, 1.4.3.4). Catalysed by monoamine oxidase: E8M01_20065, E8M01_23430; primary-amine oxidase: E8M01_12990.
  Phylloquinone <=> Phylloquinol. Phylloquinone + NADH + H+ <=> Phylloquinol + NAD+ (R03816, EC 1.6.5.2). Catalysed by NAD(P)H dehydrogenase (quinone): E8M01_05500, E8M01_10665, E8M01_25270, E8M01_29455; NAD(P)H dehydrogenase (quinone): wrbA, E8M01_21255.
  Glutaminyl-tRNA <=> L-Glutamyl-tRNA(Gln). Glutaminyl-tRNA + L-Glutamate + Orthophosphate + ADP <=> L-Glutamyl-tRNA(Gln) + L-Glutamine + ATP + H2O (R03905, EC 6.3.5.7). Catalysed by aspartyl-tRNA(Asn)/glutamyl-tRNA(Gln) amidotransferase subunit A: gatA (E8M01_00195), E8M01_02525, E8M01_06705, E8M01_21500, E8M01_27950, E8M01_28160, E8M01_28165, E8M01_30750, E8M01_31250, E8M01_32000, E8M01_34660; aspartyl-tRNA(Asn)/glutamyl-tRNA(Gln) amidotransferase subunit B: gatB (E8M01_00170); aspartyl-tRNA(Asn)/glutamyl-tRNA(Gln) amidotransferase subunit C: gatC (E8M01_00200).
  2',3'-Cyclic CMP <=> 3'-CMP. 2',3'-Cyclic CMP + H2O <=> 3'-CMP (R03929, EC 3.1.4.16). Catalysed by 2',3'-cyclic-nucleotide 2'-phosphodiesterase: E8M01_19240.
  3'-CMP <=> Cytidine. 3'-CMP + H2O <=> Cytidine + Orthophosphate (R02370, EC 3.1.3.6). Catalysed by 5'/3'-nucleotidase: surE.
  2-Hydroxyglutarate <=> 2-Hydroxyglutaryl-CoA. Acetyl-CoA + 2-Hydroxyglutarate <=> Acetate + 2-Hydroxyglutaryl-CoA (R04000, EC 2.8.3.12). Catalysed by glutaconate CoA-transferase, subunit A: E8M01_13125; glutaconate CoA-transferase, subunit B: E8M01_13120.
  3-Hydroxyisovaleryl-CoA <=> 3-Methylcrotonyl-CoA. 3-Hydroxyisovaleryl-CoA <=> 3-Methylcrotonyl-CoA + H2O (R04137, EC 4.2.1.17). Catalysed by enoyl-CoA hydratase: E8M01_14005, E8M01_15500; 3-hydroxyacyl-CoA dehydrogenase / enoyl-CoA hydratase / 3-hydroxybutyryl-CoA epimerase: E8M01_15095, E8M01_27420.
  2-Aminoethylphosphonate <=> Phosphonoacetaldehyde. 2-Aminoethylphosphonate + Pyruvate <=> Phosphonoacetaldehyde + L-Alanine (R04152, EC 2.6.1.37). Catalysed by 2-aminoethylphosphonate-pyruvate transaminase: E8M01_19120.
  (2S,3S)-3-Hydroxy-2-methylbutanoyl-CoA <=> 2-Methylacetoacetyl-CoA. (2S,3S)-3-Hydroxy-2-methylbutanoyl-CoA + NAD+ <=> 2-Methylacetoacetyl-CoA + NADH + H+ (R04203, EC 1.1.1.35). Catalysed by 3-hydroxyacyl-CoA dehydrogenase / enoyl-CoA hydratase / 3-hydroxybutyryl-CoA epimerase: E8M01_15095, E8M01_27420.
  (2S,3S)-3-Hydroxy-2-methylbutanoyl-CoA <=> 2-Methylbut-2-enoyl-CoA. (2S,3S)-3-Hydroxy-2-methylbutanoyl-CoA <=> 2-Methylbut-2-enoyl-CoA + H2O (R04204, EC 4.2.1.17). Catalysed by enoyl-CoA hydratase: E8M01_14005, E8M01_15500; 3-hydroxyacyl-CoA dehydrogenase / enoyl-CoA hydratase / 3-hydroxybutyryl-CoA epimerase: E8M01_15095, E8M01_27420.
  2-Methylbut-2-enoyl-CoA <=> (S)-2-Methylbutanoyl-CoA. (S)-2-Methylbutanoyl-CoA + Acceptor <=> 2-Methylbut-2-enoyl-CoA + Reduced acceptor (R03172, EC 1.3.8.7). Catalysed by acyl-CoA dehydrogenase: E8M01_03140, E8M01_05210, E8M01_05555, E8M01_12885, E8M01_13195, E8M01_14425, E8M01_15405, E8M01_20365, E8M01_20650, E8M01_23690, E8M01_24200, E8M01_29265.
  2-Pyrone-4,6-dicarboxylate <=> (1E)-4-Oxobut-1-ene-1,2,4-tricarboxylate. 2-Pyrone-4,6-dicarboxylate + H2O <=> (1E)-4-Oxobut-1-ene-1,2,4-tricarboxylate (R04277, EC 3.1.1.57). Catalysed by 2-pyrone-4,6-dicarboxylate lactonase: E8M01_01060, E8M01_07400, E8M01_14330, E8M01_20450, E8M01_22940.
  (1E)-4-Oxobut-1-ene-1,2,4-tricarboxylate <=> (1E,3E)-4-Hydroxybuta-1,3-diene-1,2,4-tricarboxylate (R07839, EC 5.3.2.8). Catalysed by 4-oxalomesaconate tautomerase: E8M01_14355.
  4-Carboxy-4-hydroxy-2-oxoadipate <=> (1E)-4-Oxobut-1-ene-1,2,4-tricarboxylate. 4-Carboxy-4-hydroxy-2-oxoadipate <=> (1E)-4-Oxobut-1-ene-1,2,4-tricarboxylate + H2O (R04478, EC 4.2.1.83). Catalysed by 4-oxalomesaconate hydratase: E8M01_14350.
  3-(3-Hydroxyphenyl)propanoic acid <=> 3-(2,3-Dihydroxyphenyl)propanoate. 3-(3-Hydroxyphenyl)propanoic acid + Oxygen + NADH + H+ <=> 3-(2,3-Dihydroxyphenyl)propanoate + H2O + NAD+ (R06786, EC 1.14.13.127). Catalysed by 3-(3-hydroxy-phenyl)propionate hydroxylase: E8M01_26955, E8M01_27970.
  Phenylpropanoate <=> cis-3-(Carboxy-ethyl)-3,5-cyclo-hexadiene-1,2-diol. Phenylpropanoate + Oxygen + NADH + H+ <=> cis-3-(Carboxy-ethyl)-3,5-cyclo-hexadiene-1,2-diol + NAD+ (R06782, EC 1.14.12.19). Catalysed by 3-phenylpropionate/trans-cinnamate dioxygenase ferredoxin reductase component: E8M01_28540.
  5-Hydroxyindoleacetaldehyde <=> 5-Hydroxyindoleacetate. 5-Hydroxyindoleacetaldehyde + NAD+ + H2O <=> 5-Hydroxyindoleacetate + H+ + NADH (R04903, EC 1.2.1.3). Catalysed by aldehyde dehydrogenase (NAD+): E8M01_03920, E8M01_20145, E8M01_24230, E8M01_32790.
  5-Hydroxykynurenamine <=> 4,6-Dihydroxyquinoline. 5-Hydroxykynurenamine + H2O + Oxygen <=> 4,6-Dihydroxyquinoline + Ammonia + Hydrogen peroxide + H2O (R04908, EC 1.4.3.4). Catalysed by monoamine oxidase: E8M01_20065, E8M01_23430.
  L-Selenocysteine <=> L-Selenocystathionine. O-Phosphorylhomoserine + L-Selenocysteine <=> L-Selenocystathionine + Orthophosphate (R04944, EC 2.5.1.48). Catalysed by cystathionine gamma-synthase: E8M01_09825.
  Selenohomocysteine <=> L-Selenomethionine. Selenohomocysteine + 5-Methyltetrahydropteroyltri-L-glutamate <=> L-Selenomethionine + Tetrahydropteroyltri-L-glutamate (R09365, EC 2.1.1.13, 2.1.1.14). Catalysed by 5-methyltetrahydrofolate--homocysteine methyltransferase: metH; 5-methyltetrahydropteroyltriglutamate--homocysteine methyltransferase: metE.
  L-Selenomethionine <=> Methaneselenol. L-Selenomethionine + H2O <=> Methaneselenol + Ammonia + 2-Oxobutanoate (R04770, EC 4.4.1.11). Catalysed by methionine-gamma-lyase: E8M01_31360.
  L-Selenomethionine <=> Selenomethionyl-tRNA(Met). ATP + L-Selenomethionine + tRNA(Met) <=> AMP + Diphosphate + Selenomethionyl-tRNA(Met) (R04773, EC 6.1.1.10). Catalysed by methionyl-tRNA synthetase: E8M01_25800, E8M01_31215.
  L-Selenocysteine <=> L-Selenocystathionine. O-Succinyl-L-homoserine + L-Selenocysteine <=> L-Selenocystathionine + Succinate (R04946, EC 2.5.1.48). Catalysed by cystathionine gamma-synthase: E8M01_09825.
  2',3'-Cyclic GMP <=> Guanosine 3'-phosphate. 2',3'-Cyclic GMP + H2O <=> Guanosine 3'-phosphate (R05135, EC 3.1.4.16). Catalysed by 2',3'-cyclic-nucleotide 2'-phosphodiesterase: E8M01_19240.
  Guanosine 3'-phosphate <=> Guanosine. Guanosine 3'-phosphate + H2O <=> Guanosine + Orthophosphate (R02148, EC 3.1.3.6). Catalysed by 5'/3'-nucleotidase: surE.
  trans-3-Chloroacrylic acid <=> trans-3-Chloroallyl aldehyde. trans-3-Chloroallyl aldehyde + H2O <=> trans-3-Chloroacrylic acid + 2 H+ (R05237, EC 1.2.1.3). Catalysed by aldehyde dehydrogenase (NAD+): E8M01_03920, E8M01_20145, E8M01_24230, E8M01_32790.
  trans-3-Chloroallyl aldehyde <=> trans-3-Chloro-2-propene-1-ol. trans-3-Chloro-2-propene-1-ol + NAD+ <=> trans-3-Chloroallyl aldehyde + NADH + H+ (R05233, EC 1.1.1.1). Catalysed by S-(hydroxymethyl)glutathione dehydrogenase / alcohol dehydrogenase: E8M01_10875; alcohol dehydrogenase, propanol-preferring: E8M01_05695.
  cis-3-Chloroacrylic acid <=> cis-3-Chloroallyl aldehyde. cis-3-Chloroallyl aldehyde + H2O <=> cis-3-Chloroacrylic acid + 2 H+ (R05238, EC 1.2.1.3). Catalysed by aldehyde dehydrogenase (NAD+): E8M01_03920, E8M01_20145, E8M01_24230, E8M01_32790.
  cis-3-Chloroallyl aldehyde <=> cis-3-Chloro-2-propene-1-ol. cis-3-Chloro-2-propene-1-ol + NAD+ <=> cis-3-Chloroallyl aldehyde + NADH + H+ (R05234, EC 1.1.1.1). Catalysed by S-(hydroxymethyl)glutathione dehydrogenase / alcohol dehydrogenase: E8M01_10875; alcohol dehydrogenase, propanol-preferring: E8M01_05695.
  Chloroacetic acid <=> Chloroacetaldehyde. Chloroacetaldehyde + NAD+ + H2O <=> Chloroacetic acid + NADH + H+ (R05286, EC 1.2.1.3). Catalysed by aldehyde dehydrogenase (NAD+): E8M01_03920, E8M01_20145, E8M01_24230, E8M01_32790.
  Chloroacetic acid <=> Glycolate. Chloroacetic acid + H2O <=> Glycolate + Hydrochloric acid (R05287, EC 3.8.1.2, 3.8.1.3). Catalysed by 2-haloacid dehalogenase: E8M01_06955, E8M01_08995, E8M01_21135, E8M01_24300; haloacetate dehalogenase: E8M01_04505, E8M01_14735, E8M01_15205, E8M01_16940.
  2-Chloromaleylacetate <=> 2-Maleylacetate. 2-Chloromaleylacetate + NADH <=> 2-Maleylacetate + NAD+ + Cl- (R05355, EC 1.3.1.32). Catalysed by maleylacetate reductase: E8M01_14510.
  cis-2-Chloro-4-carboxymethylenebut-2-en-1,4-olide <=> 2-Chloromaleylacetate. cis-2-Chloro-4-carboxymethylenebut-2-en-1,4-olide + H2O <=> 2-Chloromaleylacetate (R05511, EC 3.1.1.45). Catalysed by carboxymethylenebutenolidase: E8M01_23765.
  4-Chlorocatechol <=> 5-Chloro-2-hydroxymuconic semialdehyde. 4-Chlorocatechol + Oxygen <=> 5-Chloro-2-hydroxymuconic semialdehyde (R05406, EC 1.13.11.2). Catalysed by catechol 2,3-dioxygenase: E8M01_03575; catechol 2,3-dioxygenase: E8M01_13780.
  Cyanuric acid <=> 1-Carboxybiuret. Cyanuric acid + H2O <=> 1-Carboxybiuret (R12332, EC 3.5.2.15). Catalysed by cyanuric acid amidohydrolase: E8M01_10955.
  1-Carboxybiuret <=> Urea-1,3-dicarboxylate. 1-Carboxybiuret + H2O <=> Urea-1,3-dicarboxylate + Ammonia (R12333, EC 3.5.1.131). Catalysed by 1-carboxybiuret hydrolase: E8M01_05740.
  Biuret <=> Urea-1-carboxylate. Biuret + H2O <=> Urea-1-carboxylate + Ammonia (R05563, EC 3.5.1.84). Catalysed by biuret amidohydrolase: E8M01_21235.
  Cobalt-precorrin 3 <=> Cobalt-precorrin 4. Cobalt-precorrin 3 + S-Adenosyl-L-methionine <=> Cobalt-precorrin 4 + S-Adenosyl-L-homocysteine (R05809, EC 2.1.1.131). Catalysed by precorrin-3B C17-methyltransferase / cobalt-factor III methyltransferase: cobJ.
  L-Allothreonine <=> Glycine. L-Allothreonine <=> Glycine + Acetaldehyde (R06171, EC 4.1.2.48). Catalysed by threonine aldolase: E8M01_04680, E8M01_06060.
  (R,R)-Tartaric acid <=> 2-Hydroxy-3-oxosuccinate. (R,R)-Tartaric acid + NAD+ <=> 2-Hydroxy-3-oxosuccinate + NADH + H+ (R06180, EC 1.1.1.93). Catalysed by tartrate dehydrogenase/decarboxylase / D-malate dehydrogenase: E8M01_15185, E8M01_15190.
  4-Fluorocatechol <=> 3-Fluoro-cis,cis-muconate. 4-Fluorocatechol + Oxygen <=> 3-Fluoro-cis,cis-muconate (R08115, EC 1.13.11.1). Catalysed by catechol 1,2-dioxygenase: E8M01_10135.
  4-Fluoromuconolactone <=> 2-Maleylacetate. 4-Fluoromuconolactone + H2O <=> 2-Maleylacetate + Hydrofluoric acid (R08121, EC 3.1.1.45). Catalysed by carboxymethylenebutenolidase: E8M01_23765.
  Linamarin <=> Acetone cyanohydrin. Linamarin + H2O <=> Acetone cyanohydrin + beta-D-Glucose (R10040, EC 3.2.1.21). Catalysed by beta-glucosidase: E8M01_00280.
  Biotin sulfoxide <=> Biotin. Biotin sulfoxide + NADPH + H+ <=> Biotin + NADP+ + H2O (R10127, EC 1.-.-.-). Catalysed by biotin/methionine sulfoxide reductase: E8M01_13720.
  Furfural <=> 2-Furoate. Furfural + H2O + Oxygen <=> 2-Furoate + Hydrogen peroxide (R10212). Catalysed by 5-(hydroxymethyl)furfural/furfural oxidase: E8M01_20935.
  2-Dehydro-3-deoxy-L-fuconate <=> 2,4-Diketo-3-deoxy-L-fuconate. 2-Dehydro-3-deoxy-L-fuconate + NAD+ <=> 2,4-Diketo-3-deoxy-L-fuconate + NADH + H+ (R10690, EC 1.1.1.434). Catalysed by 2-dehydro-3-deoxy-L-fuconate 4-dehydrogenase: E8M01_30485.
  Propane-1,2-diol <=> Hydroxyacetone. Propane-1,2-diol + NAD+ <=> Hydroxyacetone + NADH + H+ (R10717, EC 1.1.1.6). Catalysed by glycerol dehydrogenase: E8M01_00800.
  (S)-2-Aminobutanoate <=> 2-Oxobutanoate. (S)-2-Aminobutanoate + 2-Oxoglutarate <=> 2-Oxobutanoate + L-Glutamate (R10991, EC 2.6.1.42). Catalysed by branched-chain amino acid aminotransferase: E8M01_05300, E8M01_21130.
  (S)-2-Aminobutanoate <=> gamma-L-Glutamyl-L-2-aminobutyrate. ATP + L-Glutamate + (S)-2-Aminobutanoate <=> ADP + Orthophosphate + gamma-L-Glutamyl-L-2-aminobutyrate (R10993, EC 6.3.2.2). Catalysed by glutamate---cysteine ligase: E8M01_16135.
  gamma-L-Glutamyl-L-2-aminobutyrate <=> Ophthalmate. ATP + gamma-L-Glutamyl-L-2-aminobutyrate + Glycine <=> ADP + Orthophosphate + Ophthalmate (R10994, EC 6.3.2.3). Catalysed by glutathione synthase: gshB.
  Oxamate <=> Oxalate. Oxamate + H2O <=> Oxalate + Ammonia (R11617, EC 3.5.1.126). Catalysed by oxamate amidohydrolase: E8M01_15855.
  H. pylori KDO2-lipid IVA <=> Stearoyl-KDO2-lipid IVA. Octadecanoyl-[acyl-carrier protein] + H. pylori KDO2-lipid IVA <=> Stearoyl-KDO2-lipid IVA + Acyl-carrier protein (R12193, EC 2.3.1.-). Catalysed by Kdo2-lipid IVA lauroyltransferase/acyltransferase: E8M01_02505.
  Acyl-[acyl-carrier protein] <=> Acyl phosphate. Acyl-[acyl-carrier protein] + Orthophosphate <=> Acyl phosphate + Acyl-carrier protein (R12240, EC 2.3.1.274). Catalysed by phosphate acyltransferase: plsX (E8M01_34425).
  Daidzin <=> Daidzein. Daidzin + H2O <=> Daidzein + beta-D-Glucose (R13051, EC 3.2.1.21). Catalysed by beta-glucosidase: E8M01_00280.
  Acyl-[acyl-carrier protein] + Malonyl-[acyl-carrier protein] <=> 3-Oxoacyl-[acyl-carrier protein] + CO2 + Acyl-carrier protein (R02768, EC 2.3.1.179, 2.3.1.41). Catalysed by 3-oxoacyl-[acyl-carrier-protein] synthase I: fabB; 3-oxoacyl-[acyl-carrier-protein] synthase II: E8M01_02480, E8M01_02485, fabF.

## Other genes on the map
  petA (E8M01_03880): ubiquinol-cytochrome c reductase iron-sulfur subunit [K00411; EC 7.1.1.8]
  cydX (E8M01_07540): cytochrome bd-I oxidase subunit CydX [K00424; EC 7.1.1.7]
  E8M01_13000: F0F1 ATP synthase subunit A [K02108]
  E8M01_13015: ATP F0F1 synthase subunit B [K02109]
  E8M01_15105: F0F1 ATP synthase subunit alpha [K02111; EC 7.1.2.2, 7.2.2.1]
  atpD (E8M01_15120): F0F1 ATP synthase subunit beta [K02112; EC 7.1.2.2, 7.2.2.1]
  ctaD (E8M01_16855): cytochrome c oxidase subunit I [K02274; EC 7.1.1.9]
  ctaD (E8M01_25995): cytochrome c oxidase subunit I [K02274; EC 7.1.1.9]
  coxB (E8M01_16850): cytochrome c oxidase subunit II [K02275; EC 7.1.1.9]
  E8M01_25990: cytochrome c oxidase subunit II [K02275; EC 7.1.1.9]
  E8M01_16875: cytochrome c oxidase subunit 3 [K02276; EC 7.1.1.9]
  E8M01_26000: cytochrome-c oxidase [K02276; EC 7.1.1.9]
  E8M01_26005: bb3-type cytochrome oxidase subunit IV [K02276; EC 7.1.1.9]
  E8M01_26010: cytochrome C oxidase subunit IV [K02277; EC 7.1.1.9]
  E8M01_17795: fucose-binding protein [K02431; EC 5.1.3.29]
  E8M01_07350: glucosamine-6-phosphate deaminase [K02564; EC 3.5.99.6]
  E8M01_02470: O-antigen ligase family protein [K02847; EC 2.4.99.26]
  E8M01_17315: penicillin-binding protein 2 [K03587; EC 3.4.16.4]
  mtgA (E8M01_11765): monofunctional biosynthetic peptidoglycan transglycosylase [K03814; EC 2.4.99.28]
  E8M01_11885: NAD(P)/FAD-dependent oxidoreductase [K03885; EC 1.6.5.9]
  E8M01_27395: NAD(P)/FAD-dependent oxidoreductase [K03885; EC 1.6.5.9]
  E8M01_15840: PBP1A family penicillin-binding protein [K05366; EC 2.4.99.28, 3.4.16.4]
  E8M01_21200: PBP1A family penicillin-binding protein [K05366; EC 2.4.99.28, 3.4.16.4]
  E8M01_27745: penicillin-binding protein 1A [K05366; EC 2.4.99.28, 3.4.16.4]
  E8M01_28005: helix-turn-helix domain-containing protein [K05366; EC 2.4.99.28, 3.4.16.4]
  pbpC (E8M01_10925): penicillin-binding protein 1C [K05367; EC 2.4.99.28]
  E8M01_31200: D-alanyl-D-alanine carboxypeptidase [K07258; EC 3.4.16.4]
  E8M01_09180: cytochrome c family protein [K08738]
  E8M01_18740: IucA/IucC family protein [K24108; EC 6.3.2.-]
  E8M01_18745: IucA/IucC family protein [K24109; EC 6.3.2.-]

## Modules complete in this genome
  Valine/isoleucine biosynthesis, pyruvate => valine / 2-oxobutanoate => isoleucine (M00019)
  Serine biosynthesis, glycerate-3P => serine (M00020)
  Cysteine biosynthesis, serine => cysteine (M00021)
  Shikimate pathway, phosphoenolpyruvate + erythrose-4P => chorismate (M00022)
  Tryptophan biosynthesis, chorismate => tryptophan (M00023)
  GABA (gamma-Aminobutyrate) shunt (M00027)
  Histidine biosynthesis, PRPP => histidine (M00026)
  Ornithine biosynthesis, glutamate => ornithine (M00028)
  De novo purine biosynthesis, PRPP + glutamine => IMP (M00048)
  Adenine ribonucleotide biosynthesis, IMP => ADP,ATP (M00049)
  Guanine ribonucleotide biosynthesis, IMP => GDP,GTP (M00050)
  Pyrimidine ribonucleotide biosynthesis, UMP => UDP/UTP,CDP/CTP (M00052)
  Polyamine biosynthesis, arginine => ornithine => putrescine (M00134)
  Deoxyribonucleotide biosynthesis, ADP/GDP/CDP/UDP => dATP/dGTP/dCTP/dUTP (M00053)
  beta-Oxidation, acyl-CoA synthesis (M00086)
  Glucuronate degradation, glucuronate => pyruvate + glyceraldehyde-3P (M00061)
  C1-unit interconversion, prokaryotes (M00140)
  Cytochrome bd ubiquinol oxidase (M00153)
  Histidine degradation, histidine => N-formiminoglutamate => glutamate (M00045)
  NADH:quinone oxidoreductase, prokaryotes (M00144)
  Succinate dehydrogenase, prokaryotes (M00149)
  Citrate cycle, first carbon oxidation, oxaloacetate => 2-oxoglutarate (M00010)
  Citrate cycle, second carbon oxidation, 2-oxoglutarate => oxaloacetate (M00011)
  Glycolysis, core module involving three-carbon compounds (M00002)
  Gluconeogenesis, oxaloacetate => fructose-6P (M00003)
  PRPP biosynthesis, ribose-5P => PRPP (M00005)
  NAD biosynthesis, aspartate => quinolinate => NAD (M00115)
  Glutathione biosynthesis, glutamate => glutathione (M00118)
  Pentose phosphate pathway, non-oxidative phase, fructose-6P => ribose-5P (M00007)
  Citrate cycle (TCA cycle, Krebs cycle) (M00009)
  Proline biosynthesis, glutamate => proline (M00015)
  Lysine biosynthesis, succinyl-DAP pathway, aspartate => lysine (M00016)
  Threonine biosynthesis, aspartate => homoserine => threonine (M00018)
  Coenzyme A biosynthesis, pantothenate => CoA (M00120)
  Propanoyl-CoA metabolism, propanoyl-CoA => succinyl-CoA (M00741)
  Assimilatory sulfate reduction, sulfate => H2S (M00176)
  Cytochrome bc1 complex respiratory unit (M00151)
  Cytochrome c oxidase, prokaryotes (M00155)
  UDP-Glc biosynthesis, Glc => UDP-Glc (M00549)
  Glycine cleavage system (M00621)
  Assimilatory nitrate reduction, nitrate => ammonia (M00531)
  Sulfur oxidation, SOX system, thiosulfate => sulfate (M00595)
  Isoleucine biosynthesis, threonine => 2-oxobutanoate => isoleucine (M00570)
  F-type ATPase, prokaryotes and chloroplasts (M00157)
  Leucine biosynthesis, 2-oxoisovalerate => 2-oxoisocaproate (M00432)
  Fatty acid biosynthesis, initiation (M00082)
  Fatty acid biosynthesis, elongation (M00083)
  CAM (Crassulacean acid metabolism), dark (M00168)
  Pyruvate oxidation, pyruvate => acetyl-CoA (M00307)
  beta-Oxidation (M00087)
  Phosphatidylcholine (PC) biosynthesis, PE => PC (M00091)
  Phosphatidylethanolamine (PE) biosynthesis, PA => PS => PE (M00093)
  CAM (Crassulacean acid metabolism), light (M00169)
  Arginine biosynthesis, ornithine => arginine (M00844)
  dTDP-L-Rha biosynthesis, Glc-1P => dTDP-L-Rha (M00793)
  Lipoic acid biosynthesis, plants and bacteria, octanoyl-ACP => dihydrolipoyl-E2/H (M00881)
  Molybdenum cofactor biosynthesis, GTP => molybdenum cofactor (M00880)
  Pyrimidine deoxyribonucleotide biosynthesis, UDP => dTTP (M00938)
  Proline degradation, proline => glutamate (M00970)
  Guanine ribonucleotide degradation, GMP => Urate (M00959)
  Cobalamin biosynthesis, aerobic, uroporphyrinogen III => precorrin 2 => cobyrinate a,c-diamide (M00925)
  UDP-GlcNAc biosynthesis, prokaryotes, Fru-6P => UDP-GlcNAc (M00909)
  Adenine ribonucleotide degradation, AMP => Urate (M00958)
  Thiamine salvage pathway, HMP/HET => TMP (M00899)
  UDP-MurNAc biosynthesis, Fru-6P => UDP-MurNAc (M00995)
  PreQ1 biosynthesis, GTP => 7-Aminomethyl-7-deazaguanine (M00988)
  UDP-GlcA/GalA biosynthesis, UDP-Glc => UDP-GlcA => UDP-GalA (M00999)
  GDP-Man biosynthesis, Fru-6P => GDP-Man (M01000)

## Related pathways
  Glycolysis / Gluconeogenesis; Citrate cycle (TCA cycle); Pentose phosphate pathway; Pentose and glucuronate interconversions; Fructose and mannose metabolism; Galactose metabolism; Ascorbate and aldarate metabolism; Fatty acid biosynthesis; Fatty acid degradation; Mycolic acid biosynthesis; Ubiquinone and other terpenoid-quinone biosynthesis; Oxidative phosphorylation; Arginine biosynthesis; Purine metabolism; Pyrimidine metabolism; Alanine, aspartate and glutamate metabolism; Glycine, serine and threonine metabolism; Monobactam biosynthesis; Cysteine and methionine metabolism; Valine, leucine and isoleucine degradation; Valine, leucine and isoleucine biosynthesis; Lysine biosynthesis; Lysine degradation; Penicillin and cephalosporin biosynthesis; Arginine and proline metabolism; Carbapenem biosynthesis; Histidine metabolism; Tyrosine metabolism; Phenylalanine metabolism; Chlorocyclohexane and chlorobenzene degradation; Benzoate degradation; Fluorobenzoate degradation; Furfural degradation; Tryptophan metabolism; Phenylalanine, tyrosine and tryptophan biosynthesis; Novobiocin biosynthesis; Phenazine biosynthesis; beta-Alanine metabolism; Taurine and hypotaurine metabolism; Phosphonate and phosphinate metabolism; Selenocompound metabolism; Cyanoamino acid metabolism; D-Amino acid metabolism; Glutathione metabolism; Starch and sucrose metabolism; Amino sugar and nucleotide sugar metabolism; Streptomycin biosynthesis; Polyketide sugar unit biosynthesis; Acarbose and validamycin biosynthesis; Lipopolysaccharide biosynthesis; O-Antigen nucleotide sugar biosynthesis; Exopolysaccharide biosynthesis; Peptidoglycan biosynthesis; Teichoic acid biosynthesis; Glycerolipid metabolism; Inositol phosphate metabolism; Glycerophospholipid metabolism; Sphingolipid metabolism; Pyruvate metabolism; Xylene degradation; Toluene degradation; Chloroalkane and chloroalkene degradation; Naphthalene degradation; Aminobenzoate degradation; Glyoxylate and dicarboxylate metabolism; Nitrotoluene degradation; Propanoate metabolism; Styrene degradation; Butanoate metabolism; C5-Branched dibasic acid metabolism; One carbon pool by folate; Methane metabolism; Carbon fixation by Calvin cycle; Other carbon fixation pathways; Thiamine metabolism; Riboflavin metabolism; Vitamin B6 metabolism; Nicotinate and nicotinamide metabolism; Pantothenate and CoA biosynthesis; Biotin metabolism; Lipoic acid metabolism; Folate biosynthesis; Atrazine degradation; Porphyrin metabolism; Terpenoid backbone biosynthesis; Carotenoid biosynthesis; Pinene, camphor and geraniol degradation; Nitrogen metabolism; Sulfur metabolism; Caprolactam degradation; Degradation of flavonoids; Biosynthesis of various alkaloids; Biosynthesis of various plant secondary metabolites; Biosynthesis of unsaturated fatty acids; Biosynthesis of siderophore group nonribosomal peptides
